AedesFastafaa_SEED_model (natJimenez/eukaryo_methods): C4 photosynthetic carbon assimilation cycle, NAD-ME type
Organism: an organism or community that the file does not name
4 reactions.
The model file names no subsystems; reactions are grouped by the subsystem or pathway that their identifiers have in BiGG, VMH, KEGG or MetaCyc, so a group may be only a fragment of its pathway.

- L-Alanine [stroma_0] ⇌ L-Alanine [cytosol_0]. L-alanine transport via diffusion (extracellular to periplasm), encoded by unknown gene.
- L-Aspartate [stroma_0] ⇌ L-Aspartate [cytosol_0]. L-aspartate transport via diffusion (extracellular to periplasm), encoded by unknown gene.
- L-Aspartate [mitochondria_0] ⇌ L-Aspartate [cytosol_0]. L-aspartate transport via diffusion (extracellular to periplasm), encoded by unknown gene.
- L-Aspartate [peroxisome_0] ⇌ L-Aspartate [cytosol_0]. L-aspartate transport via diffusion (extracellular to periplasm), encoded by unknown gene.